# Glycerophospholipid metabolism - Shewanella sp. WE21
KEGG pathway shew00564
Organism: Shewanella sp. WE21 (Prokaryotes > Bacteria > other Gammaproteobacteria > Shewanella)
The steps and any description are KEGG's general ones. This genome's genes are matched to them by orthology.
Class: Metabolism > Lipid metabolism

## Phosphatidylethanolamine (PE) biosynthesis, PA => PS => PE (module M00093, complete in this genome)
(1) Phosphatidate => CDP-diacylglycerol. CTP + Phosphatidate <=> Diphosphate + CDP-diacylglycerol (R01799, EC 2.7.7.41). Catalysed by phosphatidate cytidylyltransferase: CKQ84_00485.
(2) CDP-diacylglycerol => Phosphatidylserine. CDP-diacylglycerol + L-Serine <=> CMP + Phosphatidylserine (R01800, EC 2.7.8.8). Catalysed by CDP-diacylglycerol---serine O-phosphatidyltransferase: pssA (CKQ84_20250); CDP-diacylglycerol---serine O-phosphatidyltransferase: pssA (CKQ84_02330).
(3) Phosphatidylserine => Phosphatidylethanolamine. Phosphatidylserine <=> Phosphatidylethanolamine + CO2 (R02055, EC 4.1.1.65). Catalysed by phosphatidylserine decarboxylase: psd (CKQ84_04595).

## Further reactions
- 1,2-Diacyl-sn-glycerol => Phosphatidate. ATP + 1,2-Diacyl-sn-glycerol <=> ADP + Phosphatidate (R02240, EC 2.7.1.107). Catalysed by diacylglycerol kinase (ATP): CKQ84_21840.
- Phosphatidylcholine => 1-Acyl-sn-glycero-3-phosphocholine. Phosphatidylcholine + H2O <=> 1-Acyl-sn-glycero-3-phosphocholine + Fatty acid (R01315, EC 3.1.1.4). Catalysed by phospholipase A1/A2: CKQ84_12740.
- Phosphatidylcholine => 2-Acyl-sn-glycero-3-phosphocholine. Phosphatidylcholine + H2O <=> 2-Acyl-sn-glycero-3-phosphocholine + Fatty acid (R01316, EC 3.1.1.32). Catalysed by phospholipase A1/A2: CKQ84_12740.
- sn-Glycero-3-phosphocholine => sn-Glycerol 3-phosphate + Choline. sn-Glycero-3-phosphocholine + H2O <=> Choline + sn-Glycerol 3-phosphate (R01030, EC 3.1.4.46). Catalysed by glycerophosphoryl diester phosphodiesterase: CKQ84_03910, CKQ84_04610, CKQ84_08660.
- sn-Glycerol 3-phosphate <=> Glycerone phosphate. sn-Glycerol 3-phosphate + NAD+ <=> Glycerone phosphate + NADH + H+ (R00842, EC 1.1.1.94). Catalysed by glycerol-3-phosphate dehydrogenase (NAD(P)+): CKQ84_07995.
- 1-Acyl-sn-glycerol 3-phosphate => Phosphatidate. Phosphatidate + CoA <=> 1-Acyl-sn-glycerol 3-phosphate + Acyl-CoA (R02241, EC 2.3.1.51). Catalysed by 1-acyl-sn-glycerol-3-phosphate acyltransferase: CKQ84_04695.
- sn-Glycerol 3-phosphate <=> Glycerone phosphate. sn-Glycerol 3-phosphate + NADP+ <=> Glycerone phosphate + NADPH + H+ (R00844, EC 1.1.1.94). Catalysed by glycerol-3-phosphate dehydrogenase (NAD(P)+): CKQ84_07995.
- sn-Glycerol 3-phosphate <=> Glycerone phosphate. sn-Glycerol 3-phosphate + FAD <=> Glycerone phosphate + FADH2 (R00848, EC 1.1.5.3). Catalysed by glycerol-3-phosphate dehydrogenase: CKQ84_03140.
- sn-Glycerol 3-phosphate => 1-Acyl-sn-glycerol 3-phosphate. sn-Glycerol 3-phosphate + Acyl-CoA <=> 1-Acyl-sn-glycerol 3-phosphate + CoA (R00851, EC 2.3.1.15). Catalysed by glycerol-3-phosphate O-acyltransferase: CKQ84_06765.
- sn-Glycerol 3-phosphate => 1-Acyl-sn-glycerol 3-phosphate. Acyl phosphate + sn-Glycerol 3-phosphate <=> 1-Acyl-sn-glycerol 3-phosphate + Orthophosphate (R12241, EC 2.3.1.275). Catalysed by acyl phosphate:glycerol-3-phosphate acyltransferase: CKQ84_01825.
- Phosphatidylserine => 2-Acyl-sn-glycero-3-phosphoserine. Phosphatidylserine + H2O <=> 2-Acyl-sn-glycero-3-phosphoserine + Fatty acid (R04034, EC 3.1.1.32). Catalysed by phospholipase A1/A2: CKQ84_12740.
- Phosphatidylethanolamine => 1-Acyl-sn-glycero-3-phosphoethanolamine. Phosphatidylethanolamine + H2O <=> 1-Acyl-sn-glycero-3-phosphoethanolamine + Fatty acid (R02053, EC 3.1.1.4). Catalysed by phospholipase A1/A2: CKQ84_12740.
- sn-Glycero-3-phosphoethanolamine => Ethanolamine + sn-Glycerol 3-phosphate. sn-Glycero-3-phosphoethanolamine + H2O <=> Ethanolamine + sn-Glycerol 3-phosphate (R01470, EC 3.1.4.46). Catalysed by glycerophosphoryl diester phosphodiesterase: CKQ84_03910, CKQ84_04610, CKQ84_08660.
- Phosphatidylethanolamine => 2-Acyl-sn-glycero-3-phosphoethanolamine. Phosphatidylethanolamine + H2O <=> 2-Acyl-sn-glycero-3-phosphoethanolamine + Fatty acid (R02054, EC 3.1.1.32). Catalysed by phospholipase A1/A2: CKQ84_12740.
- CDP-diacylglycerol => Phosphatidylglycerophosphate. CDP-diacylglycerol + sn-Glycerol 3-phosphate <=> CMP + Phosphatidylglycerophosphate (R01801, EC 2.7.8.5). Catalysed by CDP-diacylglycerol---glycerol-3-phosphate 3-phosphatidyltransferase: pgsA (CKQ84_17575).
- Phosphatidylglycerophosphate => Phosphatidylglycerol. Phosphatidylglycerophosphate + H2O <=> Phosphatidylglycerol + Orthophosphate (R02029, EC 3.1.3.27). Catalysed by phosphatidylglycerophosphatase A: CKQ84_14040; phosphatidylglycerophosphatase B: CKQ84_05695.

## Other genes on the map
- CKQ84_07495: alpha/beta hydrolase [K01048; EC 3.1.1.5]

## Compounds on the reference map, across all species
Acyl-CoA; L-Serine; Acetaldehyde; sn-Glycerol 3-phosphate; Glycerone phosphate; Choline; Phosphatidylcholine; Ethanolamine; CDP-diacylglycerol; CDP-choline; Phosphatidylglycerol; Ethanolamine phosphate; Phosphatidylethanolamine; Phosphatidate; CDP-glycerol; CDP-ethanolamine; Choline phosphate; sn-Glycerol 1-phosphate; 1,2-Diacyl-sn-glycerol; sn-Glycero-3-phosphocholine; 1-Acyl-sn-glycerol 3-phosphate; 1-Phosphatidyl-D-myo-inositol; N-Methylethanolamine phosphate; sn-Glycero-3-phosphoethanolamine; Phosphatidyl-N-methylethanolamine; Acetylcholine; Phosphatidylserine; Acylglycerone phosphate; 1-Acylglycerophosphoinositol; L-Serine-phosphoethanolamine; Phosphatidylglycerophosphate; 2-Acyl-sn-glycerol 3-phosphate; 1-Acyl-sn-glycero-3-phosphocholine; 2-Acyl-sn-glycero-3-phosphocholine; Phosphatidyl-N-dimethylethanolamine; 1-Acyl-sn-glycero-3-phosphoethanolamine; 3-(O-Geranylgeranyl)-sn-glycerol 1-phosphate; 2,3-Bis-(O-geranylgeranyl)-sn-glycerol 1-phosphate; 2-Acyl-sn-glycero-3-phosphoethanolamine; 2-Acyl-sn-glycero-3-phosphoserine; Aminoacyl-phosphatidylglycerol; Cardiolipin; Triethanolamine; Diethanolamine; Phosphodimethylethanolamine; CDP-2,3-bis-(O-geranylgeranyl)-sn-glycerol; 1-Acyl-sn-glycero-3-phosphoserine; 1-Acyl-sn-glycero-3-phosphoglycerol; Monolysocardiolipin; Diacylglycerylhomoserine; Diacylglyceryl-N,N,N-trimethylhomoserine; 2,3-Bis-(O-geranylgeranyl)-sn-glycero-1-phospho-L-serine; 2,3-Bis-(O-phytanyl)-sn-glycerol 1-phosphate; Heptaprenylglyceryl phosphate; Heptaprenylglycerol; Diacetylheptaprenylglycerol

## Modules complete in this genome
- Phosphatidylethanolamine (PE) biosynthesis, PA => PS => PE (M00093)

## Related pathways
- Glycolysis / Gluconeogenesis; Glycine, serine and threonine metabolism; Glycerolipid metabolism; Inositol phosphate metabolism; Ether lipid metabolism; Pyruvate metabolism
